Selenocompound metabolism in Aerococcus christensenii
Subsystem of 87541.3 (emmamglass/ProbioticsAndWomensHealth), a genome-scale metabolic model of Aerococcus christensenii. It holds 6 reactions and 16 genes.
The model file names no subsystems; reactions are grouped by the subsystem or pathway that their identifiers have in BiGG, VMH, KEGG or MetaCyc, so a group may be only a fragment of its pathway.
The model names genes by KEGG entries, such as nmv:NITMOv2_0338. These are probably homologs, not this organism's own genes.

- Selenate + ATP <=> PPi + Adenylylselenate in the cytosol. ATP:selenate adenylyltransferase (EC 2.7.7.4), encoded by nmv:NITMOv2_0338 or gak:X907_0578 or bsym:CIT39_26695 or pmob:HG718_01310 or fer:FNB15_04195 or cac:CA_C0110 or rpd:RPD_1153.
- 3 NADPH + Selenite + 4 H+ <=> Selenide + 3 H2O + 3 NADP in the cytosol. Hydrogen selenide:NADP+ oxidoreductase (EC 1.8.1.-, 1.8.1.9), encoded by acg:AWM71_02585 or dmt:DESME_05520 or myn:MyAD_13165 or rbt:NOVO_01650 or acg:AWM71_03505.
- Methylselenic acid + 2 NADPH + 3 H+ <=> Methaneselenol + 2 H2O + 2 NADP in the cytosol. methaneselenol:NADP+ oxidoreductase (EC 1.8.1.9), encoded by acg:AWM71_02585 or dmt:DESME_05520 or myn:MyAD_13165 or rbt:NOVO_01650 or acg:AWM71_03505.
- Selenomethionine + H2O <=> Methaneselenol + NH3 + 2-Oxobutyrate in the cytosol. Selenomethionine methanethiol-lyase (deaminating) (EC 4.4.1.1, 4.4.1.11), encoded by cbi:CLJ_B0032.
- Selenocystathionine + H2O <=> NH3 + Pyruvate + Selenohomocysteine in the cytosol. Selenocystathionine L-homocysteine-lyase (deaminating) (EC 4.4.1.8), encoded by tta:Theth_1508.
- Selenohomocysteine + 5-Methyltetrahydropteroyltri-L-glutamate <=> Selenomethionine + Tetrahydropteroyltri-L-glutamate in the cytosol. 5-methyltetrahydropteroyltri-L-glutamate:L-selenohomocysteine Se-methyltransferase (EC 2.1.1.13, 2.1.1.14), encoded by acg:AWM71_02515 or daa:AKL17_2636.